166486.0 (lanl/friendlyNets): Pantothenate and CoA biosynthesis
Organism: Roseburia intestinalis
15 reactions and 8 genes.
The model file names no subsystems; reactions are grouped by the subsystem or pathway that their identifiers have in BiGG, VMH, KEGG or MetaCyc, so a group may be only a fragment of its pathway.

- PAN + ATP -> ADP + H+ + 4-phosphopantothenate in the cytosol. ATP:pantothenate 4'-phosphotransferase (EC 2.7.1.33), encoded by UQT30409.1.
- CTP + L-Cysteine + 4-phosphopantothenate -> (R)-4'-Phosphopantothenoyl-L-cysteine + PPi + CMP + 2 H+ in the cytosol. (R)-4'-Phosphopantothenate:L-cysteine ligase (EC 6.3.2.5), encoded by UQT29886.1.
- H+ + (R)-4'-Phosphopantothenoyl-L-cysteine -> CO2 + Phosphopantetheine in the cytosol. N-[(R)-4'-Phosphopantothenoyl]-L-cysteine carboxy-lyase (EC 4.1.1.36), encoded by UQT29886.1.
- Phosphopantetheine + ATP -> PPi + Dephospho-CoA in the cytosol. ATP:pantetheine-4'-phosphate adenylyltransferase (EC 2.7.7.3), encoded by UQT32357.1.
- Dephospho-CoA + ATP -> ADP + CoA + H+ in the cytosol. ATP:dephospho-CoA 3'-phosphotransferase (EC 2.7.1.24), encoded by UQT29695.1.
- ATP + L-Cysteine + 4-phosphopantothenate -> PPi + AMP + 2 H+ + (R)-4'-Phosphopantothenoyl-L-cysteine in the cytosol. (R)-4'-Phosphopantothenate:L-cysteine ligase (EC 6.3.2.5, 6.3.2.51), encoded by UQT29886.1.
- N-Pantothenoylcysteine + ATP -> ADP + H+ + (R)-4'-Phosphopantothenoyl-L-cysteine in the cytosol. ATP:pantothenate 4'-phosphotransferase (EC 2.7.1.33), encoded by UQT30409.1.
- Pantetheine + ATP -> ADP + H+ + Phosphopantetheine in the cytosol. ATP:pantothenate 4'-phosphotransferase (EC 2.7.1.33, 2.7.1.34), encoded by UQT30409.1.
- ALCTT + NADPH + H+ <-> NADP + 2,3-Dihydroxy-isovalerate in the cytosol. 2,3-Dihydroxy-3-methylbutanoate:NADP+ oxidoreductase (isomerizing) (EC 1.1.1.86), encoded by UQT32267.1.
- 2,3-Dihydroxy-isovalerate -> 3-Methyl-2-oxobutanoate + H2O in the cytosol. 2,3-Dihydroxy-3-methylbutanoate hydro-lyase (EC 4.2.1.9), encoded by UQT30252.1 or UQT29436.1.
- H2O + 3-Methyl-2-oxobutanoate + 5-10-Methylenetetrahydrofolate <-> 2-Dehydropantoate + Tetrahydrofolate in the cytosol. 5,10-Methylenetetrahydrofolate:3-methyl-2-oxobutanoate hydroxymethyltransferase (EC 2.1.2.11), encoded by UQT30701.1.
- NADPH + H+ + 2-Dehydropantoate -> NADP + Pantoate in the cytosol. (R)-Pantoate:NADP+ 2-oxidoreductase (EC 1.1.1.169), no gene assigned.
- ATP + Pantoate -> ADP + H+ + (2R)-2-hydroxy-3,3-dimethyl-4-(phosphonatooxy)butanoate in the cytosol. ATP:(R)-pantoate 4-phosphotransferase (EC 2.7.1.169), no gene assigned.
- (2R)-2-hydroxy-3,3-dimethyl-4-(phosphonatooxy)butanoate + ATP + beta-Alanine -> PPi + AMP + 2 H+ + 4-phosphopantothenate in the cytosol. (R)-4-phosphopantoate:beta-alanine ligase (AMP-forming) (EC 6.3.2.36), no gene assigned.
- CoA + apo-ACP -> Adenosine 3-5-bisphosphate + ACP in the cytosol. CoA:apo-[acyl-carrier-protein] pantetheinephosphotransferase (EC 2.7.8.-, 2.7.8.7), no gene assigned.